One subsystem of SRR9205796.asm1 (Gibbons-Lab/2021_microbiome_course_data), a genome-scale metabolic model of an organism or community that the file does not name: 3 reactions and 3 genes.
The model file names no subsystems; reactions are grouped by the subsystem or pathway that their identifiers have in BiGG, VMH, KEGG or MetaCyc, so a group may be only a fragment of its pathway.

reaction | equation | compartment | EC | gene rule | PMID
Alpha-N-arabinofuranosidase | Alpha-L-Arabinan (3 subunits) + 2 H2O → 3 L-Arabinose | extracellular space | - | k141_18_65 | -
Arabinose reductase | L-Arabinose + H+ + Nicotinamide adenine dinucleotide phosphate - reduced → L Arabinitol + Nicotinamide adenine dinucleotide phosphate | cytosol | 1.1.1.2, 1.1.1.21 | k141_11_128 | -
D-ribulokinase (D-ribulose) | ATP + D-Ribulose → ADP + H+ + D-Ribulose 5-phosphate | cytosol | 2.7.1.16, 2.7.1.47 | k141_1_210 | -

Genes: k141_18_65, k141_11_128, k141_1_210

Subsystem: Pentose and glucuronate interconversions